# De Novo Triacylglycerol Biosynthesis TG(18:0/20:4(5Z,8Z,11Z,14Z)/20:4(8Z,11Z,14Z,17Z)) (SMP0066020, PW067030)

Organism: Mus musculus
Category: Metabolic
Propagated by homology from PW019518

## Steps
1. NADH + Dihydroxyacetone phosphate + Hydrogen Ion => NAD + Glycerol 3-phosphate; catalyst: Glycerol-3-phosphate dehydrogenase [NAD(+)], cytoplasmic (Gpd1)
2. Stearoyl-CoA + Glycerol 3-phosphate => Coenzyme A + LPA(18:0/0:0); catalyst: Glycerol-3-phosphate acyltransferase 1, mitochondrial (Gpam)
3. Transport: LPA(18:0/0:0) [Mitochondrial Outer Membrane] => LPA(18:0/0:0) [Endoplasmic Reticulum Membrane]
4. LPA(18:0/0:0) + Arachidonyl-CoA => Coenzyme A + PA(18:0/20:4(5Z,8Z,11Z,14Z)); catalyst: 1-acyl-sn-glycerol-3-phosphate acyltransferase beta (Agpat2)
5. Water + PA(18:0/20:4(5Z,8Z,11Z,14Z)) => DG(18:0/20:4(5Z,8Z,11Z,14Z)/0:0) + Phosphate; catalyst: Phosphatidate phosphatase LPIN1 (Lpin1)
6. DG(18:0/20:4(5Z,8Z,11Z,14Z)/0:0) + Eicosatetraenoyl-CoA => Coenzyme A + TG(18:0/20:4(5Z,8Z,11Z,14Z)/20:4(8Z,11Z,14Z,17Z)); catalyst: Diacylglycerol O-acyltransferase 1 (Dgat1)

## Linked pathways
Glycolysis via Dihydroxyacetone phosphate

## Proteins
Diacylglycerol O-acyltransferase 1 (Dgat1, Q9Z2A7); Glycerol-3-phosphate acyltransferase 1, mitochondrial (Gpam, Q61586); Phosphatidate phosphatase LPIN1 (Lpin1, Q91ZP3); 1-acyl-sn-glycerol-3-phosphate acyltransferase beta (Agpat2, Q8K3K7); Glycerol-3-phosphate dehydrogenase [NAD(+)], cytoplasmic (Gpd1, P13707)

## Metabolites
Arachidonyl-CoA; Coenzyme A; DG(18:0/20:4(5Z,8Z,11Z,14Z)/0:0); Dihydroxyacetone phosphate; Eicosatetraenoyl-CoA; Glycerol 3-phosphate; Hydrogen Ion; LPA(18:0/0:0); NAD; NADH; PA(18:0/20:4(5Z,8Z,11Z,14Z)); Phosphate; Stearoyl-CoA; TG(18:0/20:4(5Z,8Z,11Z,14Z)/20:4(8Z,11Z,14Z,17Z)); Water

## Description
A triglyceride (TG, triacylglycerol, TAG, or triacylglyceride) is an ester derived from glycerol and three fatty acids. Triglycerides are the main constituents of body fat in humans and other animals, as well as vegetable fat. They are also present in the blood to enable the bidirectional transference of adipose fat and blood glucose from the liver, and are a major component of human skin oils (Wikipedia). De novo biosynthesis of triglycerides is also known as the phosphatidic acid pathway, and it is mainly associated with the liver and adipose tissue. All membrane-localized enzymes are coloured dark green in the image. First, dihydroxyacetone phosphate (or glycerone phosphate) from glycolysis is used by the cytosolic enzyme glycerol-3-phosphate dehydrogenase [NAD(+)] to synthesize sn-glycerol 3-phosphate. Second, the mitochondrial outer membrane enzyme glycerol-3-phosphate acyltransferase esterifies an acyl-group to the sn-1 position of sn-glycerol 3-phosphate to form 1-acyl-sn-glycerol 3-phosphate (lysophosphatidic acid or LPA). The next three steps are localized to the endoplasmic reticulum membrane. The enzyme 1-acyl-sn-glycerol-3-phosphate acyltransferase converts LPA into phosphatidic acid (1,2-diacyl-sn-glycerol 3-phosphate) by esterifying an acyl-group to the sn-2 position of the glycerol backbone. Next, magnesium-dependent phosphatidate phosphatase catalyzes the conversion of phosphatidic acid into diacylglycerol. Last, the enzyme diacylglycerol O-acyltransferase synthesizes triacylglycerol from diacylglycerol and a fatty acyl-CoA.

## References
PMID 8944226